A KEGG organism pathway
Organism: Pseudoalteromonas sp. Xi13 (Prokaryotes > Bacteria > other Gammaproteobacteria > Pseudoalteromonas)
Genes are placed on KEGG's reference pathway by orthology. The organism may not use every step.
Only part of this genome's gene assignments is listed here.

Reactions:
sn-Glycerol 3-phosphate => 1-Acyl-sn-glycerol 3-phosphate. sn-Glycerol 3-phosphate + Acyl-CoA <=> 1-Acyl-sn-glycerol 3-phosphate + CoA (R00851, EC 2.3.1.15). Catalysed by glycerol-3-phosphate O-acyltransferase: plsB (EJ103_00830).
Glycerol => sn-Glycerol 3-phosphate. ATP + Glycerol <=> ADP + sn-Glycerol 3-phosphate (R00847, EC 2.7.1.30). Catalysed by glycerol kinase: glpK (EJ103_01135).
Acyl phosphate + sn-Glycerol 3-phosphate => 1-Acyl-sn-glycerol 3-phosphate. Acyl phosphate + sn-Glycerol 3-phosphate <=> 1-Acyl-sn-glycerol 3-phosphate + Orthophosphate (R12241, EC 2.3.1.275). Catalysed by acyl phosphate:glycerol-3-phosphate acyltransferase: plsY (EJ103_03960).
Acyl-[acyl-carrier protein] => Acyl phosphate. Acyl-[acyl-carrier protein] + Orthophosphate <=> Acyl phosphate + Acyl-carrier protein (R12240, EC 2.3.1.274). Catalysed by phosphate acyltransferase: plsX (EJ103_06690).

Name of this pathway: Glycerolipid metabolism - Pseudoalteromonas sp. Xi13
KEGG pathway pxsi00561
Class: Metabolism > Lipid metabolism
